AGORA2 Enterococcus faecalis Fly1: CoA synthesis
Organism: Enterococcus faecalis Fly1
10 reactions and 12 genes.

1. 2 dehydropantoate formaldehyde lyase 3 methyl 2 oxobutanoate forming
   2-Dehydropantoate <-> 3-methyl-2-oxobutanoate + formaldehyde  (cytosol)
   Genes: EFKG_RS0104025

2. acyl-carrier protein synthase, EC 2.7.8.7
   apoprotein + CoA -> acyl carrier protein + H+ + adenosine 3,5-bismonophosphate(4-)  (cytosol)
   Genes: EFKG_RS07770 or (WP_002376207.1 or EFKG_RS08610)

3. 2-dehydropantoate 2-reductase, EC 1.1.1.169
   2-Dehydropantoate + H+ + NADPH -> NADP+ + (R)-Pantoate  (cytosol)
   Genes: 565649.5.1204.peg or 565649.5.1777.peg

4. Pantothenate Kinase, EC 2.7.1.33
   ATP + (R)-Pantothenate -> D-4-Phosphopantothenate + ADP + H+  (cytosol)
   Genes: 565649.5.1047_7.peg

5. Phosphopantothenate-Cysteine Ligase, EC 6.3.2.-, 6.3.2.5
   D-4-Phosphopantothenate + ATP + L-cysteine -> N-((R)-4-Phosphopantothenoyl)-L-cysteine + AMP + H+ + Diphosphate  (cytosol)
   Genes: EFKG_RS10800

6. Phosphopantothenoylcysteine Decarboxylase, EC 4.1.1.36
   N-((R)-4-Phosphopantothenoyl)-L-cysteine + H+ -> CO2 + Pantetheine 4-phosphate  (cytosol)
   Genes: 565649.5.2463.peg

7. Phosphopantetheine Adenylyltransferase (Ec 2.7.7.3)
   ATP + H+ + Pantetheine 4-phosphate -> Dephospho-CoA + Diphosphate  (cytosol)
   Genes: 565649.5.1198_15.peg

8. Dephospho Coenzyme A Kinase, EC 2.7.1.24
   ATP + Dephospho-CoA -> ADP + CoA + H+  (cytosol)
   Genes: 565649.5.568_12.peg

9. ATP:Pantothenate 4-Phosphotransferase, EC 2.7.1.33
   ATP + pantetheine <-> ADP + H+ + Pantetheine 4-phosphate  (cytosol)
   Genes: 565649.5.1047_7.peg

10. (R)-4-Phosphopantothenate:L-Cysteine Ligase Ec:6.3.2.5
   D-4-Phosphopantothenate + CTP + L-cysteine -> N-((R)-4-Phosphopantothenoyl)-L-cysteine + CMP + H+ + Diphosphate  (cytosol)
   Genes: 565649.5.2464.peg

Genes: EFKG_RS0104025, EFKG_RS07770, WP_002376207.1, EFKG_RS08610, 565649.5.568_12.peg, 565649.5.1204.peg, 565649.5.1777.peg, 565649.5.1047_7.peg, 565649.5.2463.peg, EFKG_RS10800, 565649.5.1198_15.peg, 565649.5.2464.peg